One subsystem of iCS1224 (zoey-rw/soil_microbe_GEMs), a genome-scale metabolic model of an organism or community that the file does not name: 14 reactions and 18 genes.
The model file names no subsystems; reactions are grouped by the subsystem or pathway that their identifiers have in BiGG, VMH, KEGG or MetaCyc, so a group may be only a fragment of its pathway.

1. stachyose galactohydrolase, EC 3.2.1.22
   H2O + Stachyose → Galactose + Melitose  (cytosol_0)
   Genes: RL_RS30980 or RL_RS31005 or RL_RS34200

2. galactose dehydrogenase, EC 1.1.1.48
   NADP + Galactose ⇌ NADPH + H+ + D-Galactono-1,4-lactone  (cytosol_0)
   Genes: RL_RS08160 or RL_RS04790

3. D-galactono-1,4-lactonase, EC 3.1.1.25
   H2O + D-Galactono-1,4-lactone ⇌ H+ + D-Galactonate  (cytosol_0)
   Genes: RL_RS04775 or RL_RS30660 or RL_RS36795

4. D-Galactonate hydro-lyase, EC 4.2.1.6
   D-Galactonate → H2O + 2-Dehydro-3-deoxy-D-galactonate  (cytosol_0)
   Genes: RL_RS18610

5. 2-keto-3-deoxygalactonate kinase, EC 2.7.1.58
   ATP + 2-Dehydro-3-deoxy-D-galactonate → ADP + H+ + 2-Dehydro-3-deoxy-D-galactonate 6-phosphate  (cytosol_0)
   Genes: RL_RS04785

6. 2-dehydro-3-deoxy-6-phosphogalactonate aldolase, EC 4.1.2.21
   2-Dehydro-3-deoxy-D-galactonate 6-phosphate ⇌ Pyruvate + Glyceraldehyde3-phosphate  (cytosol_0)
   Genes: RL_RS04780

7. Raffinose galactohydrolase, EC 3.2.1.22
   H2O + Melitose → Sucrose + Galactose  (cytosol_0)
   Genes: RL_RS30980 or RL_RS31005 or RL_RS34200

8. sucrose hydrolase, EC 3.2.1.10
   H2O + Sucrose → D-Glucose + D-Fructose  (cytosol_0)
   Genes: RL_RS18240 or RL_RS03920

9. Raffinose fructohydrolase, EC 3.2.1.26
   H2O + Melitose → D-Fructose + Melibiose  (cytosol_0)
   Genes: RL_RS35695

10. melibiose galactohydrolase, EC 3.2.1.22
   H2O + Melibiose → D-Glucose + Galactose  (cytosol_0)
   Genes: RL_RS30980 or RL_RS31005 or RL_RS34200

11. UDPglucose 4-epimerase, EC 5.1.3.2
   UDP-glucose ⇌ UDP-galactose  (cytosol_0)
   Genes: RL_RS23980
   Note: Gene required for growth on minimal media with succinate

12. Galactitol:NAD+ 2-oxidoreductase, EC 1.1.1.16
   NAD + Dulcose ⇌ NADH + H+ + D-Tagatose  (cytosol_0)
   Genes: RL_RS03400
   Note: ModelSEED reconstruction

13. D-tagatose 6-phosphotransferase, EC 2.7.1.101
   ATP + D-Tagatose → ADP + H+ + D-Tagatose 6-phosphate  (cytosol_0)
   Genes: RL_RS03385

14. D-galactosamine-6-phosphate deaminase, EC 5.3.1.-
   H2O + D-Galactosamine 6-phosphate → NH3 + D-Tagatose 6-phosphate  (cytosol_0)
   Genes: RL_RS19655

Genes: RL_RS30980, RL_RS31005, RL_RS34200, RL_RS35695, RL_RS04780, RL_RS08160, RL_RS04790, RL_RS18610, RL_RS04775, RL_RS30660, RL_RS36795, RL_RS04785, RL_RS03385, RL_RS23980, RL_RS18240, RL_RS03920, RL_RS03400, RL_RS19655

Subsystem: Galactose metabolism